Pathway: Fatty acid metabolism - Notechis scutatus (mainland tiger snake)
KEGG pathway nss01212
Organism: Notechis scutatus (mainland tiger snake) (Eukaryotes > Animals > Reptiles > Squamata)
Projected from a reference pathway through KEGG orthologs, so not all of it need apply to this organism.
Class: Pathway map

Fatty acid biosynthesis, elongation (module M00083, complete in this genome)
1) Acetyl-[acyl-carrier protein] + Malonyl-[acyl-carrier protein] => Acetoacetyl-[acp]. Acetyl-[acyl-carrier protein] + Malonyl-[acyl-carrier protein] <=> Acetoacetyl-[acp] + CO2 + Acyl-carrier protein (R04355, EC 2.3.1.179, 2.3.1.85). Catalysed by fatty acid synthase, animal type: FASN (113412014); 3-oxoacyl-[acyl-carrier-protein] synthase II: OXSM (113426109).
2) Acetoacetyl-[acp] => (3R)-3-Hydroxybutanoyl-[acyl-carrier protein]. (3R)-3-Hydroxybutanoyl-[acyl-carrier protein] + NADP+ <=> Acetoacetyl-[acp] + NADPH + H+ (R04533, EC 2.3.1.85, 1.1.1.-). Catalysed by fatty acid synthase, animal type: FASN; carbonyl reductase 4 / 3-oxoacyl-[acyl-carrier protein] reductase beta subunit: CBR4 (113419474).
3) (3R)-3-Hydroxybutanoyl-[acyl-carrier protein] => But-2-enoyl-[acyl-carrier protein]. (3R)-3-Hydroxybutanoyl-[acyl-carrier protein] <=> But-2-enoyl-[acyl-carrier protein] + H2O (R04428, EC 2.3.1.85). Catalysed by fatty acid synthase, animal type: FASN.
4) But-2-enoyl-[acyl-carrier protein] => Butyryl-[acp]. Butyryl-[acp] + NADP+ <=> But-2-enoyl-[acyl-carrier protein] + NADPH + H+ (R04430, EC 2.3.1.85). Catalysed by fatty acid synthase, animal type: FASN.
5) Butyryl-[acp] + Malonyl-[acyl-carrier protein] => 3-Oxohexanoyl-[acp]. Butyryl-[acp] + Malonyl-[acyl-carrier protein] <=> 3-Oxohexanoyl-[acp] + CO2 + Acyl-carrier protein (R04952, EC 2.3.1.179, 2.3.1.85). Catalysed by fatty acid synthase, animal type: FASN; 3-oxoacyl-[acyl-carrier-protein] synthase II: OXSM.
6) 3-Oxohexanoyl-[acp] => (3R)-3-Hydroxyhexanoyl-[acyl-carrier protein]. (3R)-3-Hydroxyhexanoyl-[acyl-carrier protein] + NADP+ <=> 3-Oxohexanoyl-[acp] + NADPH + H+ (R04953, EC 2.3.1.85, 1.1.1.-). Catalysed by fatty acid synthase, animal type: FASN; carbonyl reductase 4 / 3-oxoacyl-[acyl-carrier protein] reductase beta subunit: CBR4.
7) (3R)-3-Hydroxyhexanoyl-[acyl-carrier protein] => trans-Hex-2-enoyl-[acp]. (3R)-3-Hydroxyhexanoyl-[acyl-carrier protein] <=> trans-Hex-2-enoyl-[acp] + H2O (R04954, EC 2.3.1.85). Catalysed by fatty acid synthase, animal type: FASN.
8) trans-Hex-2-enoyl-[acp] => Hexanoyl-[acp]. Hexanoyl-[acp] + NADP+ <=> trans-Hex-2-enoyl-[acp] + NADPH + H+ (R04956, EC 2.3.1.85). Catalysed by fatty acid synthase, animal type: FASN.
9) Hexanoyl-[acp] + Malonyl-[acyl-carrier protein] => 3-Oxooctanoyl-[acp]. Hexanoyl-[acp] + Malonyl-[acyl-carrier protein] <=> 3-Oxooctanoyl-[acp] + CO2 + Acyl-carrier protein (R04957, EC 2.3.1.179, 2.3.1.85). Catalysed by fatty acid synthase, animal type: FASN; 3-oxoacyl-[acyl-carrier-protein] synthase II: OXSM.
10) 3-Oxooctanoyl-[acp] => (3R)-3-Hydroxyoctanoyl-[acyl-carrier protein]. (3R)-3-Hydroxyoctanoyl-[acyl-carrier protein] + NADP+ <=> 3-Oxooctanoyl-[acp] + NADPH + H+ (R04536, EC 2.3.1.85, 1.1.1.-). Catalysed by fatty acid synthase, animal type: FASN; carbonyl reductase 4 / 3-oxoacyl-[acyl-carrier protein] reductase beta subunit: CBR4.
11) (3R)-3-Hydroxyoctanoyl-[acyl-carrier protein] => trans-Oct-2-enoyl-[acp]. (3R)-3-Hydroxyoctanoyl-[acyl-carrier protein] <=> trans-Oct-2-enoyl-[acp] + H2O (R04537, EC 2.3.1.85). Catalysed by fatty acid synthase, animal type: FASN.
12) trans-Oct-2-enoyl-[acp] => Octanoyl-[acp]. Octanoyl-[acp] + NADP+ <=> trans-Oct-2-enoyl-[acp] + NADPH + H+ (R04959, EC 2.3.1.85). Catalysed by fatty acid synthase, animal type: FASN.
13) Octanoyl-[acp] + Malonyl-[acyl-carrier protein] => 3-Oxodecanoyl-[acp]. Octanoyl-[acp] + Malonyl-[acyl-carrier protein] <=> 3-Oxodecanoyl-[acp] + CO2 + Acyl-carrier protein (R04960, EC 2.3.1.179, 2.3.1.85). Catalysed by fatty acid synthase, animal type: FASN; 3-oxoacyl-[acyl-carrier-protein] synthase II: OXSM.
14) 3-Oxodecanoyl-[acp] => (3R)-3-Hydroxydecanoyl-[acyl-carrier protein]. (3R)-3-Hydroxydecanoyl-[acyl-carrier protein] + NADP+ <=> 3-Oxodecanoyl-[acp] + NADPH (R04534, EC 2.3.1.85, 1.1.1.-). Catalysed by fatty acid synthase, animal type: FASN; carbonyl reductase 4 / 3-oxoacyl-[acyl-carrier protein] reductase beta subunit: CBR4.
15) (3R)-3-Hydroxydecanoyl-[acyl-carrier protein] => trans-Dec-2-enoyl-[acp]. (3R)-3-Hydroxydecanoyl-[acyl-carrier protein] <=> trans-Dec-2-enoyl-[acp] + H2O (R04535, EC 2.3.1.85). Catalysed by fatty acid synthase, animal type: FASN.
16) trans-Dec-2-enoyl-[acp] => Decanoyl-[acp]. Decanoyl-[acp] + NADP+ <=> trans-Dec-2-enoyl-[acp] + NADPH + H+ (R04962, EC 2.3.1.85). Catalysed by fatty acid synthase, animal type: FASN.
17) Decanoyl-[acp] + Malonyl-[acyl-carrier protein] => 3-Oxododecanoyl-[acp]. Decanoyl-[acp] + Malonyl-[acyl-carrier protein] <=> 3-Oxododecanoyl-[acp] + CO2 + Acyl-carrier protein (R04963, EC 2.3.1.179, 2.3.1.85). Catalysed by fatty acid synthase, animal type: FASN; 3-oxoacyl-[acyl-carrier-protein] synthase II: OXSM.
18) 3-Oxododecanoyl-[acp] => (3R)-3-Hydroxydodecanoyl-[acyl-carrier protein]. (3R)-3-Hydroxydodecanoyl-[acyl-carrier protein] + NADP+ <=> 3-Oxododecanoyl-[acp] + NADPH + H+ (R04964, EC 2.3.1.85, 1.1.1.-). Catalysed by fatty acid synthase, animal type: FASN; carbonyl reductase 4 / 3-oxoacyl-[acyl-carrier protein] reductase beta subunit: CBR4.
19) (3R)-3-Hydroxydodecanoyl-[acyl-carrier protein] => trans-Dodec-2-enoyl-[acp]. (3R)-3-Hydroxydodecanoyl-[acyl-carrier protein] <=> trans-Dodec-2-enoyl-[acp] + H2O (R04965, EC 2.3.1.85). Catalysed by fatty acid synthase, animal type: FASN.
20) trans-Dodec-2-enoyl-[acp] => Dodecanoyl-[acyl-carrier protein]. Dodecanoyl-[acyl-carrier protein] + NADP+ <=> trans-Dodec-2-enoyl-[acp] + NADPH + H+ (R04725, EC 2.3.1.85). Catalysed by fatty acid synthase, animal type: FASN.
21) Dodecanoyl-[acyl-carrier protein] + Malonyl-[acyl-carrier protein] => 3-Oxotetradecanoyl-[acp]. Dodecanoyl-[acyl-carrier protein] + Malonyl-[acyl-carrier protein] <=> 3-Oxotetradecanoyl-[acp] + CO2 + Acyl-carrier protein (R04726, EC 2.3.1.179, 2.3.1.85). Catalysed by fatty acid synthase, animal type: FASN; 3-oxoacyl-[acyl-carrier-protein] synthase II: OXSM.
22) 3-Oxotetradecanoyl-[acp] => (3R)-3-Hydroxytetradecanoyl-[acyl-carrier protein]. (3R)-3-Hydroxytetradecanoyl-[acyl-carrier protein] + NADP+ <=> 3-Oxotetradecanoyl-[acp] + NADPH + H+ (R04566, EC 2.3.1.85, 1.1.1.-). Catalysed by fatty acid synthase, animal type: FASN; carbonyl reductase 4 / 3-oxoacyl-[acyl-carrier protein] reductase beta subunit: CBR4.
23) (3R)-3-Hydroxytetradecanoyl-[acyl-carrier protein] => trans-Tetradec-2-enoyl-[acp]. (3R)-3-Hydroxytetradecanoyl-[acyl-carrier protein] <=> trans-Tetradec-2-enoyl-[acp] + H2O (R04568, EC 2.3.1.85). Catalysed by fatty acid synthase, animal type: FASN.
24) trans-Tetradec-2-enoyl-[acp] => Tetradecanoyl-[acp]. Tetradecanoyl-[acp] + NADP+ <=> trans-Tetradec-2-enoyl-[acp] + NADPH + H+ (R04967, EC 2.3.1.85). Catalysed by fatty acid synthase, animal type: FASN.
25) Tetradecanoyl-[acp] + Malonyl-[acyl-carrier protein] => 3-Oxohexadecanoyl-[acp]. Tetradecanoyl-[acp] + Malonyl-[acyl-carrier protein] <=> 3-Oxohexadecanoyl-[acp] + CO2 + Acyl-carrier protein (R04968, EC 2.3.1.179, 2.3.1.85). Catalysed by fatty acid synthase, animal type: FASN; 3-oxoacyl-[acyl-carrier-protein] synthase II: OXSM.
26) 3-Oxohexadecanoyl-[acp] => (3R)-3-Hydroxypalmitoyl-[acyl-carrier protein]. (3R)-3-Hydroxypalmitoyl-[acyl-carrier protein] + NADP+ <=> 3-Oxohexadecanoyl-[acp] + NADPH + H+ (R04543, EC 2.3.1.85, 1.1.1.-). Catalysed by fatty acid synthase, animal type: FASN; carbonyl reductase 4 / 3-oxoacyl-[acyl-carrier protein] reductase beta subunit: CBR4.
27) (3R)-3-Hydroxypalmitoyl-[acyl-carrier protein] => trans-Hexadec-2-enoyl-[acp]. (3R)-3-Hydroxypalmitoyl-[acyl-carrier protein] <=> trans-Hexadec-2-enoyl-[acp] + H2O (R04544, EC 2.3.1.85). Catalysed by fatty acid synthase, animal type: FASN.
28) trans-Hexadec-2-enoyl-[acp] => Hexadecanoyl-[acp]. Hexadecanoyl-[acp] + NADP+ <=> trans-Hexadec-2-enoyl-[acp] + NADPH + H+ (R04970, EC 2.3.1.85). Catalysed by fatty acid synthase, animal type: FASN.

beta-Oxidation (module M00087, complete in this genome)
1) Palmitoyl-CoA => trans-Hexadec-2-enoyl-CoA. Palmitoyl-CoA + FAD <=> trans-Hexadec-2-enoyl-CoA + FADH2 (R01279, EC 1.3.3.6, 1.3.8.7, 1.3.8.8, 1.3.8.9). Catalysed by acyl-CoA oxidase: ACOX1 (113412086), ACOX3 (113427222); acyl-CoA dehydrogenase: ACADM (113419765); long-chain-acyl-CoA dehydrogenase: ACADL (113415665); very long chain acyl-CoA dehydrogenase: ACADVL (113425170).
2) trans-Hexadec-2-enoyl-CoA <=> (S)-3-Hydroxyhexadecanoyl-CoA. (S)-3-Hydroxyhexadecanoyl-CoA <=> trans-Hexadec-2-enoyl-CoA + H2O (R04738, EC 4.2.1.17). Catalysed by enoyl-CoA hydratase: ECHS1 (113426162); enoyl-CoA hydratase / 3-hydroxyacyl-CoA dehydrogenase / 3,2-trans-enoyl-CoA isomerase: EHHADH (113426038); enoyl-CoA hydratase / long-chain 3-hydroxyacyl-CoA dehydrogenase: HADHA (113414594).
3) (S)-3-Hydroxyhexadecanoyl-CoA <=> 3-Oxopalmitoyl-CoA. (S)-3-Hydroxyhexadecanoyl-CoA + NAD+ <=> 3-Oxopalmitoyl-CoA + NADH + H+ (R04737, EC 1.1.1.211, 1.1.1.35). Catalysed by 3-hydroxyacyl-CoA dehydrogenase: HADH (113412824); enoyl-CoA hydratase / 3-hydroxyacyl-CoA dehydrogenase / 3,2-trans-enoyl-CoA isomerase: EHHADH; enoyl-CoA hydratase / long-chain 3-hydroxyacyl-CoA dehydrogenase: HADHA.
4) 3-Oxopalmitoyl-CoA <=> Tetradecanoyl-CoA + Acetyl-CoA. Tetradecanoyl-CoA + Acetyl-CoA <=> CoA + 3-Oxopalmitoyl-CoA (R03991, EC 2.3.1.16). Catalysed by acetyl-CoA acyltransferase 2: ACAA2 (113411342); acetyl-CoA acyltransferase: HADHB (113414590); acetyl-CoA acyltransferase 1: ACAA1 (113419505).
5) Tetradecanoyl-CoA => trans-Tetradec-2-enoyl-CoA. Tetradecanoyl-CoA + FAD <=> trans-Tetradec-2-enoyl-CoA + FADH2 (R03990, EC 1.3.3.6, 1.3.8.7, 1.3.8.8, 1.3.8.9). Catalysed by acyl-CoA oxidase: ACOX1, ACOX3; acyl-CoA dehydrogenase: ACADM; long-chain-acyl-CoA dehydrogenase: ACADL; very long chain acyl-CoA dehydrogenase: ACADVL.
6) trans-Tetradec-2-enoyl-CoA <=> (S)-3-Hydroxytetradecanoyl-CoA. (S)-3-Hydroxytetradecanoyl-CoA <=> trans-Tetradec-2-enoyl-CoA + H2O (R04740, EC 4.2.1.17). Catalysed by enoyl-CoA hydratase: ECHS1; enoyl-CoA hydratase / 3-hydroxyacyl-CoA dehydrogenase / 3,2-trans-enoyl-CoA isomerase: EHHADH; enoyl-CoA hydratase / long-chain 3-hydroxyacyl-CoA dehydrogenase: HADHA.
7) (S)-3-Hydroxytetradecanoyl-CoA <=> 3-Oxotetradecanoyl-CoA. (S)-3-Hydroxytetradecanoyl-CoA + NAD+ <=> 3-Oxotetradecanoyl-CoA + NADH (R04739, EC 1.1.1.211, 1.1.1.35). Catalysed by 3-hydroxyacyl-CoA dehydrogenase: HADH; enoyl-CoA hydratase / 3-hydroxyacyl-CoA dehydrogenase / 3,2-trans-enoyl-CoA isomerase: EHHADH; enoyl-CoA hydratase / long-chain 3-hydroxyacyl-CoA dehydrogenase: HADHA.
8) 3-Oxotetradecanoyl-CoA <=> Lauroyl-CoA + Acetyl-CoA. Lauroyl-CoA + Acetyl-CoA <=> CoA + 3-Oxotetradecanoyl-CoA (R03858, EC 2.3.1.16). Catalysed by acetyl-CoA acyltransferase 2: ACAA2; acetyl-CoA acyltransferase: HADHB; acetyl-CoA acyltransferase 1: ACAA1.
9) Lauroyl-CoA => 2-trans-Dodecenoyl-CoA. Lauroyl-CoA + FAD <=> 2-trans-Dodecenoyl-CoA + FADH2 (R03857, EC 1.3.3.6, 1.3.8.7, 1.3.8.8). Catalysed by acyl-CoA oxidase: ACOX1, ACOX3; acyl-CoA dehydrogenase: ACADM; long-chain-acyl-CoA dehydrogenase: ACADL.
10) 2-trans-Dodecenoyl-CoA <=> (S)-3-Hydroxydodecanoyl-CoA. (S)-3-Hydroxydodecanoyl-CoA <=> 2-trans-Dodecenoyl-CoA + H2O (R04170, EC 4.2.1.17). Catalysed by enoyl-CoA hydratase: ECHS1; enoyl-CoA hydratase / 3-hydroxyacyl-CoA dehydrogenase / 3,2-trans-enoyl-CoA isomerase: EHHADH; enoyl-CoA hydratase / long-chain 3-hydroxyacyl-CoA dehydrogenase: HADHA.
11) (S)-3-Hydroxydodecanoyl-CoA <=> 3-Oxododecanoyl-CoA. (S)-3-Hydroxydodecanoyl-CoA + NAD+ <=> 3-Oxododecanoyl-CoA + NADH + H+ (R04741, EC 1.1.1.211, 1.1.1.35). Catalysed by 3-hydroxyacyl-CoA dehydrogenase: HADH; enoyl-CoA hydratase / 3-hydroxyacyl-CoA dehydrogenase / 3,2-trans-enoyl-CoA isomerase: EHHADH; enoyl-CoA hydratase / long-chain 3-hydroxyacyl-CoA dehydrogenase: HADHA.
12) 3-Oxododecanoyl-CoA <=> Decanoyl-CoA + Acetyl-CoA. Decanoyl-CoA + Acetyl-CoA <=> CoA + 3-Oxododecanoyl-CoA (R04742, EC 2.3.1.16). Catalysed by acetyl-CoA acyltransferase 2: ACAA2; acetyl-CoA acyltransferase: HADHB; acetyl-CoA acyltransferase 1: ACAA1.
13) Decanoyl-CoA => trans-Dec-2-enoyl-CoA. Decanoyl-CoA + FAD <=> trans-Dec-2-enoyl-CoA + FADH2 (R04754, EC 1.3.3.6, 1.3.8.7, 1.3.8.8). Catalysed by acyl-CoA oxidase: ACOX1, ACOX3; acyl-CoA dehydrogenase: ACADM; long-chain-acyl-CoA dehydrogenase: ACADL.
14) trans-Dec-2-enoyl-CoA <=> (S)-Hydroxydecanoyl-CoA. (S)-Hydroxydecanoyl-CoA <=> trans-Dec-2-enoyl-CoA + H2O (R04744, EC 4.2.1.17). Catalysed by enoyl-CoA hydratase: ECHS1; enoyl-CoA hydratase / 3-hydroxyacyl-CoA dehydrogenase / 3,2-trans-enoyl-CoA isomerase: EHHADH; enoyl-CoA hydratase / long-chain 3-hydroxyacyl-CoA dehydrogenase: HADHA.
15) (S)-Hydroxydecanoyl-CoA <=> 3-Oxodecanoyl-CoA. (S)-Hydroxydecanoyl-CoA + NAD+ <=> 3-Oxodecanoyl-CoA + NADH + H+ (R04743, EC 1.1.1.211, 1.1.1.35). Catalysed by 3-hydroxyacyl-CoA dehydrogenase: HADH; enoyl-CoA hydratase / 3-hydroxyacyl-CoA dehydrogenase / 3,2-trans-enoyl-CoA isomerase: EHHADH; enoyl-CoA hydratase / long-chain 3-hydroxyacyl-CoA dehydrogenase: HADHA.
16) 3-Oxodecanoyl-CoA <=> Octanoyl-CoA + Acetyl-CoA. Octanoyl-CoA + Acetyl-CoA <=> CoA + 3-Oxodecanoyl-CoA (R03778, EC 2.3.1.16). Catalysed by acetyl-CoA acyltransferase 2: ACAA2; acetyl-CoA acyltransferase: HADHB; acetyl-CoA acyltransferase 1: ACAA1.
17) Octanoyl-CoA => trans-Oct-2-enoyl-CoA. Octanoyl-CoA + FAD <=> trans-Oct-2-enoyl-CoA + FADH2 (R03777, EC 1.3.3.6, 1.3.8.7, 1.3.8.8). Catalysed by acyl-CoA oxidase: ACOX1, ACOX3; acyl-CoA dehydrogenase: ACADM; long-chain-acyl-CoA dehydrogenase: ACADL.
18) trans-Oct-2-enoyl-CoA <=> (S)-3-Hydroxyoctanoyl-CoA. (S)-3-Hydroxyoctanoyl-CoA <=> trans-Oct-2-enoyl-CoA + H2O (R04746, EC 4.2.1.17). Catalysed by enoyl-CoA hydratase: ECHS1; enoyl-CoA hydratase / 3-hydroxyacyl-CoA dehydrogenase / 3,2-trans-enoyl-CoA isomerase: EHHADH; enoyl-CoA hydratase / long-chain 3-hydroxyacyl-CoA dehydrogenase: HADHA.
19) (S)-3-Hydroxyoctanoyl-CoA <=> 3-Oxooctanoyl-CoA. (S)-3-Hydroxyoctanoyl-CoA + NAD+ <=> 3-Oxooctanoyl-CoA + NADH + H+ (R04745, EC 1.1.1.211, 1.1.1.35). Catalysed by 3-hydroxyacyl-CoA dehydrogenase: HADH; enoyl-CoA hydratase / 3-hydroxyacyl-CoA dehydrogenase / 3,2-trans-enoyl-CoA isomerase: EHHADH; enoyl-CoA hydratase / long-chain 3-hydroxyacyl-CoA dehydrogenase: HADHA.
20) 3-Oxooctanoyl-CoA <=> Hexanoyl-CoA + Acetyl-CoA. Hexanoyl-CoA + Acetyl-CoA <=> CoA + 3-Oxooctanoyl-CoA (R04747, EC 2.3.1.16). Catalysed by acetyl-CoA acyltransferase 2: ACAA2; acetyl-CoA acyltransferase: HADHB; acetyl-CoA acyltransferase 1: ACAA1.
21) Hexanoyl-CoA => trans-Hex-2-enoyl-CoA. Hexanoyl-CoA + FAD <=> trans-Hex-2-enoyl-CoA + FADH2 (R04751, EC 1.3.3.6, 1.3.8.1, 1.3.8.5, 1.3.8.7, 1.3.8.8). Catalysed by acyl-CoA oxidase: ACOX1, ACOX3; butyryl-CoA dehydrogenase: ACADS (113425858); acyl-CoA dehydrogenase: ACADM; long-chain-acyl-CoA dehydrogenase: ACADL; short-chain 2-methylacyl-CoA dehydrogenase: ACADSB (113413120).
22) trans-Hex-2-enoyl-CoA <=> (S)-Hydroxyhexanoyl-CoA. (S)-Hydroxyhexanoyl-CoA <=> trans-Hex-2-enoyl-CoA + H2O (R04749, EC 4.2.1.17). Catalysed by enoyl-CoA hydratase: ECHS1; enoyl-CoA hydratase / 3-hydroxyacyl-CoA dehydrogenase / 3,2-trans-enoyl-CoA isomerase: EHHADH; enoyl-CoA hydratase / long-chain 3-hydroxyacyl-CoA dehydrogenase: HADHA.
23) (S)-Hydroxyhexanoyl-CoA <=> 3-Oxohexanoyl-CoA. (S)-Hydroxyhexanoyl-CoA + NAD+ <=> 3-Oxohexanoyl-CoA + NADH + H+ (R04748, EC 1.1.1.211, 1.1.1.35). Catalysed by 3-hydroxyacyl-CoA dehydrogenase: HADH; enoyl-CoA hydratase / 3-hydroxyacyl-CoA dehydrogenase / 3,2-trans-enoyl-CoA isomerase: EHHADH; enoyl-CoA hydratase / long-chain 3-hydroxyacyl-CoA dehydrogenase: HADHA.
24) 3-Oxohexanoyl-CoA <=> Butanoyl-CoA + Acetyl-CoA. Acetyl-CoA + Butanoyl-CoA <=> CoA + 3-Oxohexanoyl-CoA (R01177, EC 2.3.1.16, 2.3.1.9). Catalysed by acetyl-CoA C-acetyltransferase: ACAT2 (113417058), ACAT1 (113423790); acetyl-CoA acyltransferase 2: ACAA2; acetyl-CoA acyltransferase: HADHB; acetyl-CoA acyltransferase 1: ACAA1.
25) Butanoyl-CoA <=> Crotonoyl-CoA. Butanoyl-CoA + FAD <=> FADH2 + Crotonoyl-CoA (R01175, EC 1.3.3.6, 1.3.8.1, 1.3.8.7). Catalysed by acyl-CoA oxidase: ACOX1, ACOX3; butyryl-CoA dehydrogenase: ACADS; acyl-CoA dehydrogenase: ACADM; short-chain 2-methylacyl-CoA dehydrogenase: ACADSB.
26) Crotonoyl-CoA <=> (S)-3-Hydroxybutanoyl-CoA. (S)-3-Hydroxybutanoyl-CoA <=> Crotonoyl-CoA + H2O (R03026, EC 4.2.1.17). Catalysed by enoyl-CoA hydratase: ECHS1; enoyl-CoA hydratase / 3-hydroxyacyl-CoA dehydrogenase / 3,2-trans-enoyl-CoA isomerase: EHHADH; enoyl-CoA hydratase / long-chain 3-hydroxyacyl-CoA dehydrogenase: HADHA.
27) (S)-3-Hydroxybutanoyl-CoA <=> Acetoacetyl-CoA. (S)-3-Hydroxybutanoyl-CoA + NAD+ <=> Acetoacetyl-CoA + NADH + H+ (R01975, EC 1.1.1.35). Catalysed by 3-hydroxyacyl-CoA dehydrogenase: HADH; enoyl-CoA hydratase / 3-hydroxyacyl-CoA dehydrogenase / 3,2-trans-enoyl-CoA isomerase: EHHADH.
28) Acetoacetyl-CoA <=> Acetyl-CoA. 2 Acetyl-CoA <=> CoA + Acetoacetyl-CoA (R00238, EC 2.3.1.16, 2.3.1.9). Catalysed by acetyl-CoA C-acetyltransferase: ACAT2, ACAT1; acetyl-CoA acyltransferase 2: ACAA2; acetyl-CoA acyltransferase: HADHB; acetyl-CoA acyltransferase 1: ACAA1.

beta-Oxidation, peroxisome, VLCFA (module M00861, complete in this genome)
1) (6Z,9Z,12Z,15Z,18Z,21Z)-Tetracosahexaenoyl-CoA => (2E,6Z,9Z,12Z,15Z,18Z,21Z)-Tetracosaheptaenoyl-CoA. (6Z,9Z,12Z,15Z,18Z,21Z)-Tetracosahexaenoyl-CoA + Oxygen <=> (2E,6Z,9Z,12Z,15Z,18Z,21Z)-Tetracosaheptaenoyl-CoA + Hydrogen peroxide (R07934, EC 1.3.3.6). Catalysed by acyl-CoA oxidase: ACOX1, ACOX3.
2) (2E,6Z,9Z,12Z,15Z,18Z,21Z)-Tetracosaheptaenoyl-CoA => (3R,6Z,9Z,12Z,15Z,18Z,21Z)-3-Hydroxytetracosahexaenoyl-CoA. (3R,6Z,9Z,12Z,15Z,18Z,21Z)-3-Hydroxytetracosahexaenoyl-CoA <=> (2E,6Z,9Z,12Z,15Z,18Z,21Z)-Tetracosaheptaenoyl-CoA + H2O (R07935, EC 4.2.1.119). Catalysed by (3R)-3-hydroxyacyl-CoA dehydrogenase / 3a,7a,12a-trihydroxy-5b-cholest-24-enoyl-CoA hydratase / enoyl-CoA hydratase 2: HSD17B4 (113415957).
3) (3R,6Z,9Z,12Z,15Z,18Z,21Z)-3-Hydroxytetracosahexaenoyl-CoA => (6Z,9Z,12Z,15Z,18Z,21Z)-3-Oxotetracosahexaenoyl-CoA. (3R,6Z,9Z,12Z,15Z,18Z,21Z)-3-Hydroxytetracosahexaenoyl-CoA + NAD+ <=> (6Z,9Z,12Z,15Z,18Z,21Z)-3-Oxotetracosahexaenoyl-CoA + NADH + H+ (R07936, EC 1.1.1.-). Catalysed by (3R)-3-hydroxyacyl-CoA dehydrogenase / 3a,7a,12a-trihydroxy-5b-cholest-24-enoyl-CoA hydratase / enoyl-CoA hydratase 2: HSD17B4.
4) (6Z,9Z,12Z,15Z,18Z,21Z)-3-Oxotetracosahexaenoyl-CoA => (4Z,7Z,10Z,13Z,16Z,19Z)-Docosahexaenoyl-CoA. (4Z,7Z,10Z,13Z,16Z,19Z)-Docosahexaenoyl-CoA + Acetyl-CoA <=> CoA + (6Z,9Z,12Z,15Z,18Z,21Z)-3-Oxotetracosahexaenoyl-CoA (R07937, EC 2.3.1.16, 2.3.1.176). Catalysed by acetyl-CoA acyltransferase 1: ACAA1; sterol carrier protein 2: SCP2 (113411026).
5) New starting compound: (6Z,9Z,12Z,15Z,18Z)-Tetracosapentaenoyl-CoA => (2E,6Z,9Z,12Z,15Z,18Z)-Tetracosahexaenoyl-CoA. (6Z,9Z,12Z,15Z,18Z)-Tetracosapentaenoyl-CoA + Oxygen <=> (2E,6Z,9Z,12Z,15Z,18Z)-Tetracosahexaenoyl-CoA + Hydrogen peroxide (R07950, EC 1.3.3.6). Catalysed by acyl-CoA oxidase: ACOX1, ACOX3.
6) (2E,6Z,9Z,12Z,15Z,18Z)-Tetracosahexaenoyl-CoA => (3R,6Z,9Z,12Z,15Z,18Z)-3-Hydroxytetracosapentaenoyl-CoA. (3R,6Z,9Z,12Z,15Z,18Z)-3-Hydroxytetracosapentaenoyl-CoA <=> (2E,6Z,9Z,12Z,15Z,18Z)-Tetracosahexaenoyl-CoA + H2O (R07951, EC 4.2.1.119). Catalysed by (3R)-3-hydroxyacyl-CoA dehydrogenase / 3a,7a,12a-trihydroxy-5b-cholest-24-enoyl-CoA hydratase / enoyl-CoA hydratase 2: HSD17B4.
7) (3R,6Z,9Z,12Z,15Z,18Z)-3-Hydroxytetracosapentaenoyl-CoA => (6Z,9Z,12Z,15Z,18Z)-3-Oxotetracosapentaenoyl-CoA. (3R,6Z,9Z,12Z,15Z,18Z)-3-Hydroxytetracosapentaenoyl-CoA + NAD+ <=> (6Z,9Z,12Z,15Z,18Z)-3-Oxotetracosapentaenoyl-CoA + NADH + H+ (R07952, EC 1.1.1.-). Catalysed by (3R)-3-hydroxyacyl-CoA dehydrogenase / 3a,7a,12a-trihydroxy-5b-cholest-24-enoyl-CoA hydratase / enoyl-CoA hydratase 2: HSD17B4.
8) (6Z,9Z,12Z,15Z,18Z)-3-Oxotetracosapentaenoyl-CoA => (4Z,7Z,10Z,13Z,16Z)-Docosapentaenoyl-CoA. (4Z,7Z,10Z,13Z,16Z)-Docosapentaenoyl-CoA + Acetyl-CoA <=> CoA + (6Z,9Z,12Z,15Z,18Z)-3-Oxotetracosapentaenoyl-CoA (R07953, EC 2.3.1.16, 2.3.1.176). Catalysed by acetyl-CoA acyltransferase 1: ACAA1; sterol carrier protein 2: SCP2.

Fatty acid biosynthesis, initiation (module M00082, complete in this genome)
1) Acetyl-CoA => Malonyl-CoA. ATP + Acetyl-CoA + HCO3- <=> ADP + Orthophosphate + Malonyl-CoA (R00742, EC 6.4.1.2). Catalysed by acetyl-CoA carboxylase / biotin carboxylase 1: ACACA (113420520).
2) Malonyl-CoA => Malonyl-[acyl-carrier protein]. Malonyl-CoA + Acyl-carrier protein <=> CoA + Malonyl-[acyl-carrier protein] (R01626, EC 2.3.1.39, 2.3.1.85). Catalysed by [acyl-carrier-protein] S-malonyltransferase: MCAT (113418641); fatty acid synthase, animal type: FASN.
3) From the substrate of step 1: Acetyl-CoA => Acetyl-[acyl-carrier protein]. Acetyl-CoA + Acyl-carrier protein <=> CoA + Acetyl-[acyl-carrier protein] (R01624, EC 2.3.1.85). Catalysed by fatty acid synthase, animal type: FASN.
4) Acetyl-[acyl-carrier protein] + Malonyl-[acyl-carrier protein] => Acetoacetyl-[acp]. Reaction R04355 (FASN, OXSM), as in step 1 of module M00083.

Further reactions
* Hexadecanoic acid => Palmitoyl-CoA. ATP + Hexadecanoic acid + CoA <=> AMP + Palmitoyl-CoA + Diphosphate (R01280, EC 6.2.1.3). Catalysed by long-chain-fatty-acid---CoA ligase: ACSL3 (113409876), ACSL1 (113411856), ACSL5 (113414049), ACSL4 (113416613), ACSL6 (113425330); long-chain-fatty-acid---CoA ligase: ACSBG1 (113423646).
* Hexadecanoyl-[acp] => Hexadecanoic acid. Hexadecanoyl-[acp] + H2O <=> Acyl-carrier protein + Hexadecanoic acid (R01706, EC 2.3.1.85). Catalysed by fatty acid synthase, animal type: FASN.
* Hexadecanoyl-[acp] => 3-Oxostearoyl-[acp]. Hexadecanoyl-[acp] + Malonyl-[acyl-carrier protein] <=> 3-Oxostearoyl-[acp] + Acyl-carrier protein + CO2 (R07762, EC 2.3.1.179, 2.3.1.199). Catalysed by 3-oxoacyl-[acyl-carrier-protein] synthase II: OXSM; elongation of very long chain fatty acids protein 6: ELOVL6 (113412839).
* Palmitoyl-CoA => Hexadecanoic acid. Palmitoyl-CoA + H2O <=> CoA + Hexadecanoic acid (R01274, EC 3.1.2.22). Catalysed by palmitoyl-protein thioesterase: PPT1 (113420627), PPT2 (113425454).
* Palmitoyl-CoA => 3-Oxostearoyl-CoA. Malonyl-CoA + Palmitoyl-CoA <=> 3-Oxostearoyl-CoA + CoA + CO2 (R07758, EC 2.3.1.199). Catalysed by elongation of very long chain fatty acids protein 6: ELOVL6.
* 3-Oxostearoyl-CoA => 3-Hydroxyoctadecanoyl-CoA. 3-Oxostearoyl-CoA + NADPH + H+ <=> 3-Hydroxyoctadecanoyl-CoA + NADP+ (R07759, EC 1.1.1.330). Catalysed by 17beta-estradiol 17-dehydrogenase / very-long-chain 3-oxoacyl-CoA reductase: HSD17B12 (113410225).
* 3-Hydroxyoctadecanoyl-CoA => (2E)-Octadecenoyl-CoA. 3-Hydroxyoctadecanoyl-CoA <=> (2E)-Octadecenoyl-CoA + H2O (R07760, EC 4.2.1.134). Catalysed by very-long-chain (3R)-3-hydroxyacyl-CoA dehydratase: HACD2 (113410756), HACD3 (113415566), HACD4 (113420393), HACD1 (113424484).
* (2E)-Octadecenoyl-CoA => Stearoyl-CoA. (2E)-Octadecenoyl-CoA + NADPH + H+ <=> Stearoyl-CoA + NADP+ (R07761, EC 1.3.1.93). Catalysed by very-long-chain enoyl-CoA reductase: 113414785, TECR (113418188).
* Links Stearoyl-CoA and Oleoyl-CoA. Stearoyl-CoA + 2 Ferrocytochrome b5 + Oxygen + 2 H+ <=> Oleoyl-CoA + 2 Ferricytochrome b5 + 2 H2O (R02222, EC 1.14.19.1). Catalysed by stearoyl-CoA desaturase (Delta-9 desaturase): SCD (113415394), SCD5 (113417843).
* Linoleoyl-CoA => gamma-Linolenoyl-CoA. Linoleoyl-CoA + 2 Ferrocytochrome b5 + Oxygen + 2 H+ <=> gamma-Linolenoyl-CoA + 2 Ferricytochrome b5 + 2 H2O (R03814, EC 1.14.19.3). Catalysed by acyl-CoA 6-desaturase (Delta-6 desaturase): 113424551.
* (9Z,12Z,15Z)-Octadecatrienoyl-CoA => (6Z,9Z,12Z,15Z)-Octadecatetraenoyl-CoA. (9Z,12Z,15Z)-Octadecatrienoyl-CoA + 2 Ferrocytochrome b5 + Oxygen + 2 H+ <=> (6Z,9Z,12Z,15Z)-Octadecatetraenoyl-CoA + 2 Ferricytochrome b5 + 2 H2O (R07933, EC 1.14.19.3). Catalysed by acyl-CoA 6-desaturase (Delta-6 desaturase): 113424551.
* Oleoyl-CoA => (6Z,9Z)-Octadecadienoyl-CoA. Oleoyl-CoA + 2 Ferrocytochrome b5 + Oxygen + 2 H+ <=> (6Z,9Z)-Octadecadienoyl-CoA + 2 Ferricytochrome b5 + 2 H2O (R12167, EC 1.14.19.3). Catalysed by acyl-CoA 6-desaturase (Delta-6 desaturase): 113424551.
* L-Palmitoylcarnitine => Palmitoyl-CoA. Palmitoyl-CoA + L-Carnitine <=> CoA + L-Palmitoylcarnitine (R01923, EC 2.3.1.21). Catalysed by carnitine O-palmitoyltransferase 1, liver isoform: CPT1A (113412497), CPT1C (113413355); carnitine O-palmitoyltransferase 2: CPT2 (113411030), 113415267; carnitine O-palmitoyltransferase 1, muscle isoform: CPT1B (113430758).
* (9Z,12Z,15Z,18Z,21Z)-Tetracosapentaenoyl-CoA => (6Z,9Z,12Z,15Z,18Z,21Z)-Tetracosahexaenoyl-CoA. (9Z,12Z,15Z,18Z,21Z)-Tetracosapentaenoyl-CoA + 2 Ferrocytochrome b5 + Oxygen + 2 H+ <=> (6Z,9Z,12Z,15Z,18Z,21Z)-Tetracosahexaenoyl-CoA + 2 Ferricytochrome b5 + 2 H2O (R11110, EC 1.14.19.3). Catalysed by acyl-CoA 6-desaturase (Delta-6 desaturase): 113424551.
* (9Z,12Z,15Z,18Z)-Tetracosatetraenoyl-CoA => (6Z,9Z,12Z,15Z,18Z)-Tetracosapentaenoyl-CoA. (9Z,12Z,15Z,18Z)-Tetracosatetraenoyl-CoA + 2 Ferrocytochrome b5 + Oxygen + 2 H+ <=> (6Z,9Z,12Z,15Z,18Z)-Tetracosapentaenoyl-CoA + 2 Ferricytochrome b5 + 2 H2O (R11111, EC 1.14.19.3). Catalysed by acyl-CoA 6-desaturase (Delta-6 desaturase): 113424551.
* Icosenoyl-CoA => (8Z,11Z)-Icosadienoyl-CoA. Icosenoyl-CoA + 2 Ferrocytochrome b5 + Oxygen + 2 H+ <=> (8Z,11Z)-Icosadienoyl-CoA + 2 Ferricytochrome b5 + 2 H2O (R12168, EC 1.14.19.3). Catalysed by acyl-CoA 6-desaturase (Delta-6 desaturase): 113424551.
* (8Z,11Z)-Icosadienoyl-CoA => (5Z,8Z,11Z)-Icosatrienoyl-CoA. (8Z,11Z)-Icosadienoyl-CoA + 2 Ferrocytochrome b5 + Oxygen + 2 H+ <=> (5Z,8Z,11Z)-Icosatrienoyl-CoA + 2 Ferricytochrome b5 + 2 H2O (R12169, EC 1.14.19.44). Catalysed by acyl-CoA (8-3)-desaturase (Delta-5 desaturase): 113421941, 113421942, 113421943, 113424550.
* (11Z,14Z,17Z)-Icosatrienoyl-CoA => (8Z,11Z,14Z,17Z)-Icosatetraenoyl-CoA. (11Z,14Z,17Z)-Icosatrienoyl-CoA + 2 Ferrocytochrome b5 + Oxygen + 2 H+ <=> (8Z,11Z,14Z,17Z)-Icosatetraenoyl-CoA + 2 Ferricytochrome b5 + 2 H2O (R12170, EC 1.14.19.3). Catalysed by acyl-CoA 6-desaturase (Delta-6 desaturase): 113424551.
* (8Z,11Z,14Z,17Z)-Icosatetraenoyl-CoA => (5Z,8Z,11Z,14Z,17Z)-Icosapentaenoyl-CoA. (8Z,11Z,14Z,17Z)-Icosatetraenoyl-CoA + 2 Ferrocytochrome b5 + Oxygen + 2 H+ <=> (5Z,8Z,11Z,14Z,17Z)-Icosapentaenoyl-CoA + 2 Ferricytochrome b5 + 2 H2O (R11060, EC 1.14.19.44). Catalysed by acyl-CoA (8-3)-desaturase (Delta-5 desaturase): 113421941, 113421942, 113421943, 113424550.
* (11Z,14Z)-Icosadienoyl-CoA => 8,11,14-Eicosatrienoyl-CoA. (11Z,14Z)-Icosadienoyl-CoA + 2 Ferrocytochrome b5 + Oxygen + 2 H+ <=> 8,11,14-Eicosatrienoyl-CoA + 2 Ferricytochrome b5 + 2 H2O (R12171, EC 1.14.19.3). Catalysed by acyl-CoA 6-desaturase (Delta-6 desaturase): 113424551.
* 8,11,14-Eicosatrienoyl-CoA => Arachidonyl-CoA. 8,11,14-Eicosatrienoyl-CoA + 2 Ferrocytochrome b5 + Oxygen + 2 H+ <=> Arachidonyl-CoA + 2 Ferricytochrome b5 + 2 H2O (R11059, EC 1.14.19.44). Catalysed by acyl-CoA (8-3)-desaturase (Delta-5 desaturase): 113421941, 113421942, 113421943, 113424550.
* Malonate => Malonyl-CoA. ATP + Malonate + CoA <=> AMP + Diphosphate + Malonyl-CoA (R12300, EC 6.2.1.76, 6.2.1.-). Catalysed by malonyl-CoA/methylmalonyl-CoA synthetase: ACSF3 (113427288).

Other genes on the map
* ELOVL2 (113413547): elongation of very long chain fatty acids protein 2 [K10205; EC 2.3.1.199]
* ELOVL5 (113410613): elongation of very long chain fatty acids protein 5 [K10244; EC 2.3.1.199]
* 113418838: elongation of very long chain fatty acids protein 1-like [K10247; EC 2.3.1.199]
* ELOVL1 (113418925): elongation of very long chain fatty acids protein 1-like [K10247; EC 2.3.1.199]
* ELOVL4 (113410576): elongation of very long chain fatty acids protein 4 [K10249; EC 2.3.1.199]
* ELOVL7 (113413908): elongation of very long chain fatty acids protein 7 [K10250; EC 2.3.1.199]
* HSD17B8 (113431000): estradiol 17-beta-dehydrogenase 8-like [K13370; EC 1.1.1.62, 1.1.1.239]

Modules complete in this genome
* beta-Oxidation, acyl-CoA synthesis (M00086)
* Fatty acid elongation in endoplasmic reticulum (M00415)
* Fatty acid biosynthesis, initiation (M00082)
* Fatty acid biosynthesis, elongation (M00083)
* beta-Oxidation (M00087)
* beta-Oxidation, peroxisome, VLCFA (M00861)
